One subsystem of Path2Models BMID000000141922, a genome-scale metabolic model of Bifidobacterium breve (strain ACS-071-V-Sch8b): 2 reactions and 1 gene.
The model assigns no subsystems; reactions are grouped by the KEGG pathway of their KEGG reaction, so a group may be only a fragment of its pathway. Arrows are two-way because the pipeline did not curate directions.

reaction | equation | compartment | EC | gene rule | PMID
1-hydroxymethylnaphthalene:NAD+ oxidoreductase | H(+) + NADH(2-) + 1-naphthaldehyde <-> (1-naphthyl)methanol + NAD(+) | intracellular | 1.1.1.1 | HMPREF9228_1699 | -
(2-naphthyl)methanol:NAD+ oxidoreductase | H(+) + NADH(2-) + 2-naphthaldehyde <-> (2-naphthyl)methanol + NAD(+) | intracellular | 1.1.1.1, 1.1.1.90 | HMPREF9228_1699 | -

Subsystem: Naphthalene degradation